A KEGG organism pathway
Organism: Corynebacterium sp. Z-1 (Prokaryotes > Bacteria > Actinomycetota > Corynebacterium)
Derived from the reference map by orthology, which does not show that the pathway is active here.
Only part of this genome's gene assignments is listed here.

Genes:
* epsC (RIU96_00020): serine O-acetyltransferase [K00640; EC 2.3.1.30]

This pathway is Exopolysaccharide biosynthesis - Corynebacterium sp. Z-1.
KEGG pathway core00543
Class: Metabolism > Glycan biosynthesis and metabolism

Extracellular polysaccharides or exopolysaccharides (EPS) are diverse macromolecules synthesized by microorganisms and secreted into the surrounding environment. Major parts of biofilms for bacterial communities are formed by exopolysaccharides, such as colonic acid, alginate, Psl polysaccharide, poly-N-acetyl-glucosamine and vibrio polysaccharide. Other examples of EPSs include amylovoran and stewartan in plant-pathogenic bacteria, as well as industrially used xanthan.
